One subsystem of AGORA2 Staphylococcus aureus M1036, a genome-scale metabolic model of Staphylococcus aureus M1036, version 2.01: 11 reactions and 3 genes.

1. Cobinamide adenyltransferase, EC 2.5.1.17
   ATP + Cobinamide + proton ⇌ Adenosyl cobinamide + triphosphate(5-)  (cytosol)

2. Adenosyl cobinamide kinase, EC 2.7.1.156
   Adenosyl cobinamide + ATP → Adenosyl cobinamide phosphate + ADP + proton  (cytosol)

3. Adenosyl cobinamide phosphate guanyltransferase, EC 2.7.1.156
   Adenosyl cobinamide phosphate + GTP + proton → Adenosine-GDP-cobinamide + Diphosphate  (cytosol)

4. Adenosylcobalamin 5-phosphate synthase, EC 3.1.3.73
   Adenosine-GDP-cobinamide + N1-(alpha-D-ribosyl)-5,6-dimethylbenzimidazole → Adenosylcobalamin + GMP + proton  (cytosol)

5. cob(I)alamin adenosyltransferase, EC 2.5.1.17
   ATP + Cob(I)alamin + proton ⇌ Adenosylcobalamin + triphosphate(5-)  (cytosol)

6. Oxygen Independent coproporphyrinogen-III oxidase, EC 1.3.99.22
   2 S-Adenosyl-L-methionine + Coproporphyrinogen III → 2 Carbon dioxide + 2 5-Deoxyadenosine + 2 L-methionine + Protoporphyrinogen IX  (cytosol)

7. alpha-ribazole 5-phosphate phosphatase, EC 3.1.3.-
   N1-(5-Phospho-alpha-D-ribosyl)-5,6-dimethylbenzimidazole + Water → hydrogenphosphate + N1-(alpha-D-ribosyl)-5,6-dimethylbenzimidazole  (cytosol)

8. S adenosyl L methionine uroporphyrinogen III C methyltransferase
   S-Adenosyl-L-methionine + Uroporphyrinogen III ⇌ S-Adenosyl-L-homocysteine + proton + Precorrin 1  (cytosol)
   Genes: U59_RS14285

9. S adenosyl L methionine precorrin 1 C methyltransferase
   S-Adenosyl-L-methionine + Precorrin 1 ⇌ S-Adenosyl-L-homocysteine + dihydrosirohydrochlorin  (cytosol)
   Genes: U59_RS14285

10. sirohydrochlorin dehydrogenase (NAD), EC 1.3.1.76, 2.1.1.107
   dihydrosirohydrochlorin + Nicotinamide adenine dinucleotide → proton + Nicotinamide adenine dinucleotide - reduced + sirohydrochlorin  (cytosol)
   Genes: 1158711.3.1987_2.peg or 1158711.3.2203_1.peg

11. sirohydrochlorin ferrochelatase, EC 2.1.1.107, 1.3.1.76, 4.99.1.4
   Fe2+ + sirohydrochlorin → 3 proton + Siroheme  (cytosol)

Subsystem: Vitamin B12 metabolism